One subsystem of Lactobacillus hominis DSM 23910 = CRBIP 24.179 (Tjmoutinho/Lactobacillus), a genome-scale metabolic model of Lactobacillus hominis DSM 23910 = CRBIP 24.179: 5 reactions and 2 genes.
The model file names no subsystems; reactions are grouped by the subsystem or pathway that their identifiers have in BiGG, VMH, KEGG or MetaCyc, so a group may be only a fragment of its pathway.

1. 5-Hydroxykynurenamine decarboxy-lyase, EC 4.1.1.28
   CO2 + 5-Hydroxykynurenamine <=> H+ + 5-Hydroxykynurenine  (cytosol)
   Genes: 1423758_._3_._peg_._952

2. L-Tryptophan decarboxy-lyase, EC 4.1.1.105, 4.1.1.28
   L-Tryptophan + H+ => CO2 + Tryptamine  (cytosol)
   Genes: 1423758_._3_._peg_._952

3. rxn03366, EC 1.2.1.-
   H2O + NADP + 5-(2'-Formylethyl)-4,6-dihydroxypicolinate <=> NADPH + 2 H+ + 5-(2'-Carboxyethyl)-4,6-dihydroxypicolinate  (cytosol)
   Genes: 1423758_._3_._peg_._159

4. rxn03365, EC 1.2.1.-
   H2O + NAD + 5-(2'-Formylethyl)-4,6-dihydroxypicolinate <=> NADH + 2 H+ + 5-(2'-Carboxyethyl)-4,6-dihydroxypicolinate  (cytosol)
   Genes: 1423758_._3_._peg_._159

5. 5-Hydroxy-L-tryptophan decarboxy-lyase, EC 4.1.1.28
   H+ + 5-Hydroxy-L-tryptophan <=> CO2 + Serotonin  (cytosol)
   Genes: 1423758_._3_._peg_._952

Subsystem: Tryptophan metabolism